818.23 (emmamglass/PATHGENN): Pentose phosphate pathway
Organism: Bacteroides thetaiotaomicron
17 reactions and 26 genes.
The model file names no subsystems; reactions are grouped by the subsystem or pathway that their identifiers have in BiGG, VMH, KEGG or MetaCyc, so a group may be only a fragment of its pathway.
Identifiers like bth:BT_1221 are KEGG genes, often of other species, which seem to stand in for this genome's matching genes.

1. 6-phosphoglucose dehydrogenase (rxn38115_c), EC 1.1.1.49
   beta-D-Glucose 6-phosphate + NADP ⇌ 6-phospho-D-glucono-1-5-lactone + NADPH + H+  (cytosol)
   Genes: bth:BT_1221

2. 6-Phosphogluconolactonase (rxn19018_c), EC 3.1.1.31
   H2O + 6-phospho-D-glucono-1-5-lactone ⇌ 6-Phospho-D-gluconate + H+  (cytosol)
   Genes: scc:Spico_0154 or btho:Btheta7330_03700 or btho:Btheta7330_02852

3. Phosphogluconate Dehydrogenase (Decarboxylating) (rxn38009_c), EC 1.1.1.351, 1.1.1.44
   NADP + 6-Phospho-D-gluconate ⇌ NADPH + CO2 + D-Ribulose5-phosphate  (cytosol)
   Genes: btho:Btheta7330_02854

4. 5-phosphoribose isomerase (rxn38284_c), EC 5.3.1.6
   ribose-5-phosphate ⇌ D-Ribulose5-phosphate  (cytosol)
   Genes: pcay:FRD00_24375 or bth:BT_0346 or bth:BT_1986

5. Erythrose-4-Phosphate Epimerase (rxn28146_c), EC 5.1.3.1
   D-Ribulose5-phosphate ⇌ D-Xylulose5-phosphate  (cytosol)
   Genes: btho:Btheta7330_00538

6. Transketolase (rxn34273_c), EC 2.2.1.1
   D-Xylulose5-phosphate + alpha-D-Ribose 5-phosphate ⇌ Glyceraldehyde3-phosphate + Sedoheptulose7-phosphate  (cytosol)
   Genes: bth:BT_0347 or apv:Apar_0129

7. Transaldolase (rxn33318_c), EC 2.2.1.2
   Sedoheptulose7-phosphate + Glyceraldehyde3-phosphate ⇌ D-Erythrose4-phosphate + D-fructose-6-phosphate  (cytosol)
   Genes: bth:BT_1658

8. D-Fructose 6-phosphate:D-glyceraldehyde-3-phosphate glycolaldehyde transferase (rxn27536_c), EC 2.2.1.1
   D-Xylulose5-phosphate + D-Erythrose4-phosphate ⇌ Glyceraldehyde3-phosphate + 6-O-phosphonato-beta-D-fructofuranose  (cytosol)
   Genes: bth:BT_0347 or apv:Apar_0129

9. 2-Deoxy-D-Ribose-5-Phosphate Acetaldehyde-Lyase (D-Glyceraldehyde-3-Phosphate-Forming) (rxn00784_c), EC 4.1.2.4
   deoxyribose-5-phosphate ⇌ Acetaldehyde + Glyceraldehyde3-phosphate  (cytosol)
   Genes: bth:BT_4425 or bth:BT_3263

10. 2-Dehydro-3-Deoxy-D-Gluconate-6-Phosphate D-Glyceraldehyde-3-Phosphate-Lyase (rxn03884_c), EC 4.1.2.-, 4.1.2.14
   2-Keto-3-deoxy-6-phosphogluconate ⇌ Pyruvate + Glyceraldehyde3-phosphate  (cytosol)
   Genes: bth:BT_0489

11. ATP:2-dehydro-3-deoxy-D-gluconate 6-phosphotransferase (rxn15220_c), EC 2.7.1.45
   2-keto-3-deoxygluconate + ATP ⇌ 2-Dehydro-3-deoxy-D-galactonate 6-phosphate + ADP + H+  (cytosol)
   Genes: bth:BT_0488

12. Ribokinase (rxn33469_c), EC 2.7.1.15
   D-Ribose + ATP ⇌ ADP + H+ + ribose-5-phosphate  (cytosol)
   Genes: mbj:KQ51_01759 or blf:BLIF_1546 or bth:BT_2804 or bth:BT_2803

13. 5-phosphoribose pyrophosphorylase (rxn38273_c), EC 2.7.6.1
   ATP + ribose-5-phosphate ⇌ AMP + H+ + PRPP  (cytosol)
   Genes: btho:Btheta7330_02368

14. Deoxyribokinase (rxn01987_c), EC 2.7.1.15
   deoxyribose-5-phosphate + ADP + H+ ⇌ Thyminose + ATP  (cytosol)
   Genes: mbj:KQ51_01759 or blf:BLIF_1546 or bth:BT_2804 or bth:BT_2803

15. ATP:(R)-glycerate 2-phosphotransferase (rxn27876_c), EC 2.7.1.-, 2.7.1.165, 2.7.1.31
   Glycerate + ATP ⇌ ADP + H+ + 2-Phospho-D-glycerate  (cytosol)
   Genes: btho:Btheta7330_01778 or caer:CSV91_07250

16. Phosphoglucomutase (rxn34262_c), EC 5.4.2.2, 5.4.2.7
   Ribose 1-phosphate ⇌ alpha-D-Ribose 5-phosphate  (cytosol)
   Genes: salx:SALLE_v1c03860 or bth:BT_1548

17. D-glucose:ubiquinone oxidoreductase (rxn15633_c), EC 1.1.5.2
   Q + ALPHA-D-GLUCOSE ⇌ Gluconolactone + QH2  (cytosol)
   Genes: rhoz:GXP67_09795

Genes: bth:BT_1221, scc:Spico_0154, btho:Btheta7330_03700, btho:Btheta7330_02852, pcay:FRD00_24375, bth:BT_0346, bth:BT_1986, bth:BT_0488, mbj:KQ51_01759, blf:BLIF_1546, bth:BT_2804, bth:BT_2803, bth:BT_1658, btho:Btheta7330_02854, btho:Btheta7330_02368, bth:BT_4425, bth:BT_3263, btho:Btheta7330_01778, caer:CSV91_07250, salx:SALLE_v1c03860, bth:BT_1548, btho:Btheta7330_00538, bth:BT_0489, bth:BT_0347, apv:Apar_0129, rhoz:GXP67_09795